One subsystem of BiGGr 562_58145, a genome-scale metabolic model of Escherichia coli (genome 562.58145): 4 reactions and 2 genes.
The model file names no subsystems; reactions are grouped by the subsystem or pathway that their identifiers have in BiGG, VMH, KEGG or MetaCyc, so a group may be only a fragment of its pathway.

- ATP(4-) + water => ADP(3-) + hydron + hydrogenphosphate in the cytosol. ATP maintenance requirement (EC 3.6.1.15, 3.6.1.3, 3.6.1.5), no gene assigned.
- ATP(4-) + water => ADP(3-) + hydron + hydrogenphosphate in the cytosol. ATP maintenance requirement, encoded by AMKPPNLM_03337 or AMKPPNLM_04207.
- 0.000223 (6R)-10-formyltetrahydrofolate(2-) [cytosol] + 2.6e-05 di-mu-sulfido-diiron(2+) [cytosol] + 0.000223 3-(all-trans-octaprenyl)benzene-1,2-diol [cytosol] + 0.00026 tetra-mu3-sulfido-tetrairon(2+) [cytosol] + 0.000223 Flavin adenine dinucleotide oxidized [cytosol] + 0.013894 Two disacharide linked murein units, pentapeptide crosslinked tetrapeptide (A2pm->D-ala) (middle of chain) [periplasm] + 0.075214 Phosphatidylethanolamine (dihexadec-9enoyl, n-C16:1) [periplasm] + 0.513689 L-alanine [cytosol] + 0.000223 (S)-S-adenosyl-L-methionine [cytosol] + 0.295792 L-argininium(1+) [cytosol] + 0.241055 L-asparagine [cytosol] + 0.241055 L-aspartate(1-) [cytosol] + 75.5522 ATP(4-) [cytosol] + 2e-06 biotinate [cytosol] + 0.005205 calcium(2+) [cytosol] + 0.005205 chloride [cytosol] + 0.000576 coenzyme A(4-) [cytosol] + 2.5e-05 cobalt(2+) [cytosol] + 0.133508 CTP(4-) [cytosol] + 0.000709 copper(2+) [cytosol] + 0.09158 L-cysteine zwitterion [cytosol] + 0.026166 dATP(4-) [cytosol] + 0.027017 dCTP(4-) [cytosol] + 0.027017 dGTP(4-) [cytosol] + 0.026166 dTTP(4-) [cytosol] + 0.006715 iron(2+) [cytosol] + 0.007808 iron(3+) [cytosol] + 0.26316 L-glutamine [cytosol] + 0.26316 L-glutamate(1-) [cytosol] + 0.612638 glycine [cytosol] + 0.215096 GTP(4-) [cytosol] + 70.0288 water [cytosol] + 0.094738 L-histidine zwitterion [cytosol] + 0.290529 L-isoleucine zwitterion [cytosol] + 0.195193 potassium(1+) [cytosol] + 0.019456 (KDO)2-lipid IVA(6-) [extracellular space] + 0.450531 L-leucine zwitterion [cytosol] + 0.343161 L-lysinium(1+) [cytosol] + 0.153686 L-methionine [cytosol] + 0.008675 magnesium(2+) [cytosol] + 0.000223 (6R)-5,10-methylenetetrahydrofolate(2-) [cytosol] + 0.000691 manganese(2+) [cytosol] + 7e-06 molybdate [cytosol] + 0.001831 NAD(1-) [cytosol] + 0.000447 NADP(3-) [cytosol] + 0.013013 ammonium [cytosol] + 0.000323 nickel(2+) [cytosol] + 0.063814 1,2-dihexadecanoyl-sn-glycero-3-phosphoethanolamine zwitterion [periplasm] + 0.185265 L-phenylalanine zwitterion [cytosol] + 0.000223 ferroheme b(2-) [cytosol] + 0.221055 L-proline [cytosol] + 0.000223 pyridoxal 5'-phosphate(2-) [cytosol] + 0.000223 riboflavin [cytosol] + 0.215792 L-serine [cytosol] + 0.000223 siroheme(8-) [cytosol] + 0.004338 sulfate [cytosol] + 9.8e-05 succinyl-CoA(5-) [cytosol] + 0.000223 (6S)-5,6,7,8-tetrahydrofolate(2-) [cytosol] + 0.000223 thiamine(1+) diphosphate(3-) [cytosol] + 0.253687 L-threonine zwitterion [cytosol] + 0.056843 L-tryptophan zwitterion [cytosol] + 0.137896 L-tyrosine [cytosol] + 5.5e-05 ditrans,polycis-undecaprenyl diphosphate(3-) [cytosol] + 0.144104 UTP(4-) [cytosol] + 0.423162 L-valine zwitterion [cytosol] + 0.000341 zinc(2+) [cytosol] => 75.3772 ADP(3-) [cytosol] + 75.3772 hydron [cytosol] + 75.3732 hydrogenphosphate [cytosol] + 0.773903 diphosphate(3-) [cytosol]. Biomass reaction, no gene assigned.
- 0.000223 (6R)-10-formyltetrahydrofolate(2-) [cytosol] + 0.000223 2-demethylmenaquinol-8 [cytosol] + 2.5e-05 di-mu-sulfido-diiron(2+) [cytosol] + 0.000248 tetra-mu3-sulfido-tetrairon(2+) [cytosol] + 0.000223 5-Methyltetrahydrofolate [cytosol] + 0.002944 Cardiolipin (tetrahexadecanoyl, n-C16:0) [periplasm] + 0.00229 Cardiolipin (tetrahexadec-9-enoyl, n-C16:1) [periplasm] + 0.00118 Cardiolipin (tetraoctadec-11-enoyl, n-C18:1) [periplasm] + 0.008151 Core oligosaccharide lipid A [extracellular space] + 0.000223 Flavin adenine dinucleotide oxidized [cytosol] + 0.154187 Glycogen [cytosol] + 3e-06 Lipoate (protein bound) [cytosol] + 7e-06 Molybdopterin cytosine dinucleotide [cytosol] + 7e-06 Molybdopterin guanine dinucleotide [cytosol] + 0.001345 Two linked disacharide tripeptide murein units (uncrosslinked, middle of chain) [periplasm] + 0.000605 Two disacharide linked murein units, tripeptide crosslinked tetrapeptide (A2pm->D-ala) (middle of chain) [periplasm] + 0.005381 Two linked disacharide tetrapeptide murein units (uncrosslinked, middle of chain) [periplasm] + 0.005448 Two disacharide linked murein units, tetrapeptide corsslinked tetrapeptide (A2pm->D-ala) (middle of chain) [periplasm] + 0.000673 Three disacharide linked murein units (tetrapeptide crosslinked tetrapeptide (A2pm->D-ala) & tetrapeptide corsslinked tetrapeptide (A2pm->D-ala)) (middle of chain) [periplasm] + 0.03435 Phosphatidylethanolamine (dihexadec-9enoyl, n-C16:1) [periplasm] + 0.017704 Phosphatidylethanolamine (dioctadec-11-enoyl, n-C18:1) [periplasm] + 0.010599 Phosphatidylglycerol (dihexadecanoyl, n-C16:0) [periplasm] + 0.008244 Phosphatidylglycerol (dihexadec-9-enoyl, n-C16:1) [periplasm] + 0.004249 Phosphatidylglycerol (dioctadec-11-enoyl, n-C18:1) [periplasm] + 0.000279 acetyl-CoA(4-) [cytosol] + 0.000223 cobamamide [cytosol] + 0.499149 L-alanine [cytosol] + 0.000223 (S)-S-adenosyl-L-methionine [cytosol] + 0.28742 L-argininium(1+) [cytosol] + 0.234232 L-asparagine [cytosol] + 0.234232 L-aspartate(1-) [cytosol] + 75.5522 ATP(4-) [cytosol] + 2e-06 biotinate [cytosol] + 0.004952 calcium(2+) [cytosol] + 0.000223 chorismate(2-) [cytosol] + 0.004952 chloride [cytosol] + 0.000168 coenzyme A(4-) [cytosol] + 2.4e-05 cobalt(2+) [cytosol] + 0.129799 CTP(4-) [cytosol] + 0.000674 copper(2+) [cytosol] + 0.088988 L-cysteine zwitterion [cytosol] + 0.024805 dATP(4-) [cytosol] + 0.025612 dCTP(4-) [cytosol] + 0.025612 dGTP(4-) [cytosol] + 0.024805 dTTP(4-) [cytosol] + 0.000223 enterobactin [cytosol] + 0.006388 iron(2+) [cytosol] + 0.007428 iron(3+) [cytosol] + 0.255712 L-glutamine [cytosol] + 0.255712 L-glutamate(1-) [cytosol] + 0.595297 glycine [cytosol] + 0.000223 glutathionate(1-) [cytosol] + 0.209121 GTP(4-) [cytosol] + 70.0288 water [cytosol] + 0.000223 ferroheme o(2-) [cytosol] + 0.092056 L-histidine zwitterion [cytosol] + 0.282306 L-isoleucine zwitterion [cytosol] + 0.18569 potassium(1+) [cytosol] + 0.437778 L-leucine zwitterion [cytosol] + 0.333448 L-lysinium(1+) [cytosol] + 3.1e-05 malonyl-CoA(5-) [cytosol] + 0.149336 L-methionine [cytosol] + 0.008253 magnesium(2+) [cytosol] + 0.000223 (6R)-5,10-methylenetetrahydrofolate(2-) [cytosol] + 0.000658 manganese(2+) [cytosol] + 7e-06 molybdate [cytosol] + 0.000223 menaquinol-8 [cytosol] + 0.001787 NAD(1-) [cytosol] + 4.5e-05 NADH(2-) [cytosol] + 0.000112 NADP(3-) [cytosol] + 0.000335 NADPH(4-) [cytosol] + 0.012379 ammonium [cytosol] + 0.000307 nickel(2+) [cytosol] + 0.044164 1,2-dihexadecanoyl-sn-glycero-3-phosphoethanolamine zwitterion [periplasm] + 0.180021 L-phenylalanine zwitterion [cytosol] + 0.000223 ferroheme b(2-) [cytosol] + 0.214798 L-proline [cytosol] + 0.03327 1,4-butanediammonium [cytosol] + 0.000223 pyridoxal 5'-phosphate(2-) [cytosol] + 0.000223 ubiquinol-8 [cytosol] + 0.000223 riboflavin [cytosol] + 0.209684 L-serine [cytosol] + 0.000223 siroheme(8-) [cytosol] + 0.004126 sulfate [cytosol] + 0.006744 spermidine(3+) [cytosol] + 9.8e-05 succinyl-CoA(5-) [cytosol] + 0.000223 (6S)-5,6,7,8-tetrahydrofolate(2-) [cytosol] + 0.000223 thiamine(1+) diphosphate(3-) [cytosol] + 0.246506 L-threonine zwitterion [cytosol] + 0.055234 L-tryptophan zwitterion [cytosol] + 0.133993 L-tyrosine [cytosol] + 5.5e-05 ditrans,polycis-undecaprenyl diphosphate(3-) [cytosol] + 0.140101 UTP(4-) [cytosol] + 0.411184 L-valine zwitterion [cytosol] + 0.000324 zinc(2+) [cytosol] => 75.3772 ADP(3-) [cytosol] + 75.3772 hydron [cytosol] + 75.3732 hydrogenphosphate [cytosol] + 0.749831 diphosphate(3-) [cytosol]. Biomass reaction, no gene assigned.

Subsystem: Biomass and maintenance functions